Cationic antimicrobial peptide (CAMP) resistance - Polaromonas sp. SP1
KEGG pathway pos01503
Organism: Polaromonas sp. SP1 (Prokaryotes > Bacteria > Betaproteobacteria > Polaromonas)
Genes are placed on KEGG's reference pathway by orthology. The organism may not use every step.
Class: Human Diseases > Drug resistance: antimicrobial

[Interactions and regulation (reference wiring, genes placed by orthology)]
- DT070_00710 [acrA] group (DT070_00710 [acrA], DT070_07875 [acrA], DT070_15645 [acrA], DT070_19845 [acrA]) binds DT070_00715 [acrB] group (DT070_00715 [acrB], DT070_07870 [acrB], DT070_15650 [acrB], DT070_19840 [acrB]).
- The complex of DT070_00710 [acrA] group + DT070_00715 [acrB] group binds DT070_00730 [tolC].
- DT070_18520 [lpxA] activates KDO2-lipid A.

[Genes]
- DT070_14395: phosphoethanolamine--lipid A transferase [K03760; EC 2.7.8.43]
- DT070_14080: N-acetylmuramoyl-L-alanine amidase [K01448; EC 3.5.1.28]
- DT070_07240: serine protease [K04771; EC 3.4.21.107]
- DT070_11315: peptidase S1 [K04771; EC 3.4.21.107]
- DT070_11625: serine protease [K04771; EC 3.4.21.107]
- DT070_11985: DegQ family serine endoprotease [K04771; EC 3.4.21.107]
- DT070_12195: DegQ family serine endoprotease [K04771; EC 3.4.21.107]
- DT070_16590: PDZ domain-containing protein [K04771; EC 3.4.21.107]
- DT070_08355: thiol:disulfide interchange protein DsbA/DsbL [K03673; EC 1.8.4.15]
- DT070_20060: peptidylprolyl isomerase [K03767; EC 5.2.1.8]
- DT070_00710: efflux RND transporter periplasmic adaptor subunit [K03585]
- DT070_07875: efflux RND transporter periplasmic adaptor subunit [K03585]
- DT070_15645: efflux RND transporter periplasmic adaptor subunit [K03585]
- DT070_19845: efflux RND transporter periplasmic adaptor subunit [K03585]
- DT070_00715: AcrB/AcrD/AcrF family protein [K18138]
- DT070_07870: AcrB/AcrD/AcrF family protein [K18138]
- DT070_15650: AcrB/AcrD/AcrF family protein [K18138]
- DT070_19840: hydrophobe/amphiphile efflux-1 family RND transporter [K18138]
- DT070_00730: channel protein TolC [K12340]
- DT070_18520: acyl-ACP--UDP-N-acetylglucosamine O-acyltransferase [K00677; EC 2.3.1.129]
- DT070_04160: serine protease
